pro_ana (SBRG/MetPath): Pyruvate Metabolism
Organism: Escherichia coli str. K-12 substr. MG1655
10 reactions and 39 genes.

1. Acetate kinase, EC 2.7.2.1, 2.7.2.15
   Acetate + ATP <-> Acetyl phosphate + ADP  (cytosol)
   Genes: tdcD [b3115] or ackA [b2296] or purT [b1849]

2. Phosphotransacetylase, EC 2.3.1.8
   Acetyl-CoA + Phosphate <-> Acetyl phosphate + CoA  (cytosol)
   Genes: pta [b2297] or eutD [b2458]

3. Acetyl-CoA synthetase, EC 6.2.1.1
   Acetate + ATP + CoA -> Acetyl-CoA + AMP + Diphosphate  (cytosol)
   Genes: acs [b4069]

4. Acetaldehyde dehydrogenase (acetylating), EC 1.2.1.10
   Acetaldehyde + CoA + NAD+ <-> Acetyl-CoA + H+ + NADH  (cytosol)
   Genes: mhpF [b0351] or adhE [b1241]

5. Pyruvate synthase
   CoA + 2 Flavodoxin semi oxidized + Pyruvate <-> Acetyl-CoA + CO2 + 2 Flavodoxin reduced + H+  (cytosol)
   Genes: (fldA [b0684] and ydbK [b1378]) or (fldB [b2895] and ydbK [b1378])

6. Alcohol dehydrogenase (ethanol), EC 1.1.1.1, 1.1.1.71
   Ethanol + NAD+ <-> Acetaldehyde + H+ + NADH  (cytosol)
   Genes: adhP [b1478] or adhE [b1241] or frmA [b0356]

7. D-lactate dehydrogenase, EC 1.1.1.28
   D-Lactate + NAD+ <-> H+ + NADH + Pyruvate  (cytosol)
   Genes: dld [b2133] or ldhA [b1380]

8. Pyruvate formate lyase, EC 2.3.1.54
   CoA + Pyruvate -> Acetyl-CoA + Formate  (cytosol)
   Genes: (pflA [b0902] and pflB [b0903]) or (pflA [b0902] and tdcE [b3114]) or (pflD [b3951] and pflC [b3952]) or ((pflA [b0902] and pflB [b0903]) and grcA [b2579])

9. Formate-hydrogen lyase
   Formate + H+ -> CO2 + H2  (cytosol)
   Genes: (fdhF [b4079] and (hyfA [b2481] and hyfB [b2482] and hyfC [b2483] and hyfD [b2484] and hyfE [b2485] and hyfF [b2486] and hyfG [b2487] and hyfH [b2488] and hyfI [b2489] and hyfJ [b2490])) or (fdhF [b4079] and (hycG [b2719] and hycF [b2720] and hycE [b2721] and hycD [b2722] and hycC [b2723] and hycB [b2724])) Closed in the default model.

10. Oxaloacetate decarboxylase, EC 1.1.1.38, 1.1.1.40, 4.1.1.3
   H+ + Oxaloacetate -> CO2 + Pyruvate  (cytosol)
   Genes: eda [b1850]